One subsystem of blankName (saracardoso/Metabolic_Models), a genome-scale metabolic model of Homo sapiens: 4034 reactions and 586 genes (part 18 of 21).

3365. Transport of 16Alpha-Hydroxydehydroepiandrosterone, Endoplasmatic Reticulum
   16alpha-hydroxydehydroepiandrosterone [endoplasmic reticulum] + ATP [cytosol] + H2O [cytosol] => ADP [cytosol] + H+ [cytosol] + Pi [cytosol] + 16alpha-hydroxydehydroepiandrosterone [cytosol]
   Evidence: PMID 15290871 Closed in the default model.

3366. Transport of 16Alpha-Hydroxydehydroepiandrosterone, Extracellular
   ATP [cytosol] + H2O [cytosol] + 16alpha-hydroxydehydroepiandrosterone [cytosol] => ADP [cytosol] + H+ [cytosol] + Pi [cytosol] + 16alpha-hydroxydehydroepiandrosterone [extracellular]
   Genes: ABCB1
   Evidence: PMID 15290871 Closed in the default model.

3367. Transport of 5Alpha-Androstane-3, 17-Dione, Endoplasmatic Reticulum
   5alpha-androstane-3,17-dione [endoplasmic reticulum] + ATP [cytosol] + H2O [cytosol] => 5alpha-androstane-3,17-dione [cytosol] + ADP [cytosol] + H+ [cytosol] + Pi [cytosol]
   Evidence: PMID 15290871 Closed in the default model.

3368. Transport of 5Alpha-Androstane-3, 17-Dione, Extracellular
   5alpha-androstane-3,17-dione [cytosol] + ATP [cytosol] + H2O [cytosol] => ADP [cytosol] + H+ [cytosol] + Pi [cytosol] + 5alpha-androstane-3,17-dione [extracellular]
   Genes: ABCB1
   Evidence: PMID 15290871

3369. Transport of Estrone, Extracellular
   ATP [cytosol] + estrone [cytosol] + H2O [cytosol] => ADP [cytosol] + H+ [cytosol] + Pi [cytosol] + estrone [extracellular]
   Evidence: PMID 15290871, 11105986

3370. Transport of 2-Hydroxyestrone, Extracellular
   2-hydroxyestrone [cytosol] + ATP [cytosol] + H2O [cytosol] => ADP [cytosol] + H+ [cytosol] + Pi [cytosol] + 2-hydroxyestrone [extracellular]
   Evidence: PMID 15290871, 11105986

3371. Transport of Cholesterol-Ester-Palm, Endoplasmatic Reticulum, within Lipoproteins
   cholesterol-ester-palm [endoplasmic reticulum] => cholesterol-ester-palm [cytosol]
   Evidence: PMID 10998465 Closed in the default model.

3372. Transport of Cholesterol-Ester-Palm, Extracellular Space, within Lipoproteins
   cholesterol-ester-palm [cytosol] => cholesterol-ester-palm [extracellular]
   Evidence: PMID 10998465 Closed in the default model.

3373. Transport of (24S)-24-Hydroxycholesterol, Endoplasmatic Reticulum, within Lipoproteins
   24-hydroxycholesterol [endoplasmic reticulum] => 24-hydroxycholesterol [cytosol]
   Evidence: PMID 10998465 Closed in the default model.

3374. Transport of (24S)-24-Hydroxycholesterol, Extracellular Space, within Lipoproteins
   24-hydroxycholesterol [cytosol] => 24-hydroxycholesterol [extracellular]
   Evidence: PMID 10998465

3375. Transport of 25-Hydroxycholesterol, Endoplasmatic Reticulum, within Lipoproteins
   25-hydroxycholesterol [endoplasmic reticulum] => 25-hydroxycholesterol [cytosol]
   Evidence: PMID 10998465

3376. Transport of 25-Hydroxycholesterol, Extracellular Space, within Lipoproteins
   25-hydroxycholesterol [cytosol] => 25-hydroxycholesterol [extracellular]
   Evidence: PMID 10998465

3377. Transport of Desmosterol, Endoplasmatic Reticulum, within Lipoproteins
   desmosterol [endoplasmic reticulum] => desmosterol [cytosol]
   Evidence: PMID 10998465

3378. Transport of Desmosterol, Extracellular Space, within Lipoproteins
   desmosterol [cytosol] => desmosterol [extracellular]
   Evidence: PMID 10998465

3379. Transport of 3-Iodo-L-Tyrosine
   3-iodo-L-tyrosine [cytosol] + Na+ [extracellular] <=> Na+ [cytosol] + 3-iodo-L-tyrosine [extracellular]

3380. Transport of 3, 5-Diiodo-L-Tyrosine
   3,5-diiodo-L-tyrosine [cytosol] + Na+ [extracellular] <=> Na+ [cytosol] + 3,5-diiodo-L-tyrosine [extracellular]

3381. Transport of 13-Cis-Retinoate
   13-cis-retinoate [cytosol] <=> 13-cis-retinoate [extracellular]

3382. Transport of 9-Cis-Retinoate
   9-cis-retinoate [cytosol] <=> 9-cis-retinoate [extracellular]

3383. 2, 5-Dihydroxybenzoate Diffusion, Cytosol
   2,5-dihydroxybenzoate [cytosol] <=> 2,5-dihydroxybenzoate [extracellular]

3384. Formyl-N-Acetyl-5-Methoxykynurenamine Diffusion, Cytosol
   formyl-N-acetyl-5-methoxykynurenamine [cytosol] <=> formyl-N-acetyl-5-methoxykynurenamine [extracellular]

3385. Peroxynitrite Diffusion, Cytosol
   peroxynitrite [cytosol] <=> peroxynitrite [extracellular]
   Evidence: PMID 19267456

3386. Transport of HomocysteineThiolactone
   homocysteine-thiolactone [cytosol] <=> homocysteine-thiolactone [extracellular]
   Evidence: PMID 22406444

3387. Transport (ATP-Dependent) into Extracellular Space
   ATP [cytosol] + gamma-glutamyl-cysteine [cytosol] + H2O [cytosol] => ADP [cytosol] + H+ [cytosol] + Pi [cytosol] + gamma-glutamyl-cysteine [extracellular]
   Evidence: PMID 12897433

3388. Melatonin Diffusion, Cytosol
   melatonin [cytosol] => melatonin [extracellular]
   Evidence: PMID 15649735

3389. 6-Hydroxymelatonin Diffusion, Cytosol
   6-hydroxymelatonin [cytosol] => 6-hydroxymelatonin [extracellular]

3390. Assumed Passive Diffusion into Extracellular Space
   picolinic acid [cytosol] <=> picolinic acid [extracellular]

3391. Assumed Passive Diffusion into Extracellular Space
   uroporphyrin I [cytosol] <=> uroporphyrin I [extracellular]

3392. Assumed Passive Diffusion into Extracellular Space
   porphobilinogen [cytosol] <=> porphobilinogen [extracellular]

3393. Assumed Passive Diffusion into Extracellular Space
   propane-1,2-diol [cytosol] <=> propane-1,2-diol [extracellular]

3394. Assumed Passive Diffusion into Extracellular Space
   S-adenosylmethioninamine [cytosol] => S-adenosylmethioninamine [extracellular]
   Evidence: PMID 12031851 Closed in the default model.

3395. Assumed Passive Diffusion into Extracellular Space
   L-xylulose [cytosol] <=> L-xylulose [extracellular]

3396. Assumed Passive Diffusion into Extracellular Space
   D-xylulose [cytosol] <=> D-xylulose [extracellular]

3397. Assumed Passive Diffusion into Extracellular Space
   D-gluconic acid [cytosol] <=> D-gluconic acid [extracellular]

3398. Assumed Passive Diffusion into Extracellular Space
   malonic-dialdehyde [cytosol] <=> malonic-dialdehyde [extracellular]
   Evidence: PMID 7132582

3399. Assumed Passive Diffusion into Extracellular Space
   imidazole-4-acetate [extracellular] <=> imidazole-4-acetate [cytosol]

3400. Passive Diffusion into Extracellular Space
   sphinganine [extracellular] <=> sphinganine [cytosol]
   Evidence: PMID 16009329, 25133174

3401. MAR08737
   sphinganine [cytosol] => sphinganine [endoplasmic reticulum] Closed in the default model.

3402. Assumed Passive Diffusion into Extracellular Space
   selenomethionine [extracellular] => selenomethionine [cytosol] Closed in the default model.

3403. Assumed Passive Diffusion into Extracellular Space
   2-arachidonoylglycerol [cytosol] <=> 2-arachidonoylglycerol [extracellular]
   Evidence: PMID 16808043, 25817877

3404. Transport (ATP-Dependent) into Extracellular Space
   12,13-hydroxyoctadec-9(z)-enoate [cytosol] + ATP [cytosol] + H2O [cytosol] => ADP [cytosol] + H+ [cytosol] + Pi [cytosol] + 12,13-hydroxyoctadec-9(z)-enoate [extracellular]
   Evidence: PMID 9831619, 5555776, 23104810

3405. Transport (ATP-Dependent) into Extracellular Space
   9,10-hydroxyoctadec-12(Z)-enoate [cytosol] + ATP [cytosol] + H2O [cytosol] => ADP [cytosol] + H+ [cytosol] + Pi [cytosol] + 9,10-hydroxyoctadec-12(Z)-enoate [extracellular]
   Evidence: PMID 9831619, 5555776, 23104810

3406. Transport to Extracellular Space
   fructose-1,6-bisphosphate [cytosol] <=> fructose-1,6-bisphosphate [extracellular]

3407. Transport of Cocaine
   cocaine [extracellular] <=> cocaine [cytosol]

3408. Transport of Cocaine, Endoplasmic Reticulum
   cocaine [cytosol] => cocaine [endoplasmic reticulum] Closed in the default model.

3409. Transport of 5-Amino-2-Oxopentanoic Acid, Peroxisome
   5-amino-2-oxopentanoic acid [peroxisome] <=> 5-amino-2-oxopentanoic acid [cytosol]

3410. Transport of 5-Amino-2-Oxopentanoic Acid, Extracellular
   5-amino-2-oxopentanoic acid [cytosol] <=> 5-amino-2-oxopentanoic acid [extracellular]

3411. Transport of Lanosterol, Endoplasmic Reticulum
   lanosterol [endoplasmic reticulum] => lanosterol [cytosol] Closed in the default model.

3412. Transport of Lanosterol
   lanosterol [cytosol] => lanosterol [extracellular]
   Evidence: PMID 10998465

3413. Dopamine 4-0-Sulfate Transport (Diffusion)
   Dopamine 4-O-Sulphate [cytosol] => Dopamine 4-O-Sulphate [extracellular]
   Evidence: PMID 23826355

3414. Dopamine 4-O-Glucuronide Transport, EC 3.6.3.44
   ATP [cytosol] + H2O [cytosol] + Dopamine-4-O-Glucuronide [cytosol] => ADP [cytosol] + H+ [cytosol] + Pi [cytosol] + Dopamine-4-O-Glucuronide [extracellular]
   Genes: ABCC1

3415. Dopamine 3-O-Glucuronide Transport, EC 3.6.3.44
   ATP [cytosol] + H2O [cytosol] + Dopamine-3-O-Glucuronide [cytosol] => ADP [cytosol] + H+ [cytosol] + Pi [cytosol] + Dopamine-3-O-Glucuronide [extracellular]
   Genes: ABCC1
   Evidence: PMID 8640791

3416. Transport of 5-S-Glutathionyl-L-Dopa, EC 3.6.3.44
   5-S-glutathionyl-L-dopa [cytosol] + ATP [cytosol] + H2O [cytosol] => ADP [cytosol] + H+ [cytosol] + Pi [cytosol] + 5-S-glutathionyl-L-dopa [extracellular]
   Genes: RALBP1 or ABCC1
   Evidence: PMID 9164836

3417. Transport of 5-S-Cysteinyldopa
   5-S-cysteinyldopa [cytosol] => 5-S-cysteinyldopa [extracellular] Closed in the default model.

3418. Transport of 4-S-Glutathionyl-5, 6-Dihydroxyindoline
   ATP [cytosol] + H2O [cytosol] + 4-S-Glutathionyl-5,6-Dihydroxyindoline [cytosol] => ADP [cytosol] + H+ [cytosol] + Pi [cytosol] + 4-S-Glutathionyl-5,6-Dihydroxyindoline [extracellular] Closed in the default model.

3419. Transport of 5-S-Cysteinyldopamine
   5-S-Cysteinyldopamine [cytosol] => 5-S-Cysteinyldopamine [extracellular] Closed in the default model.

3420. Transport of 5-S-Glutathionyl-Dopamine, EC 3.6.3.44
   5-S-glutathionyl-dopamine [cytosol] + ATP [cytosol] + H2O [cytosol] => ADP [cytosol] + H+ [cytosol] + Pi [cytosol] + 5-S-glutathionyl-dopamine [extracellular]
   Genes: RALBP1 or ABCC1

3421. Transport of 6, 7-Dihydroxy-1, 2, 3, 4-Tetrahydroisoquinoline
   6,7-dihydroxy-1,2,3,4-tetrahydroisoquinoline [cytosol] => 6,7-dihydroxy-1,2,3,4-tetrahydroisoquinoline [extracellular]
   Evidence: PMID 8420138 Closed in the default model.

3422. Transport of 6, 7-Dihydroxy-1, 2, 3, 4-Tetrahydroisoquinoline
   1,2-dehydrosalsolinol [cytosol] <=> 1,2-dehydrosalsolinol [extracellular]
   Evidence: PMID 8420138

3423. Ganglioside Ga1 (Asialo Gm1) Endocytosis
   GA1 [extracellular] => GA1 [lysosome]

3424. Lactosylceramide Endocytosis
   Galactosyl Glucosyl Ceramide [extracellular] => Galactosyl Glucosyl Ceramide [Golgi apparatus] Closed in the default model.

3425. Lactosylceramide Endocytosis
   Galactosyl Glucosyl Ceramide [extracellular] => Galactosyl Glucosyl Ceramide [lysosome] Closed in the default model.

3426. Ganglioside Gd3 Endocytosis
   GD3 [extracellular] => GD3 [Golgi apparatus]

3427. Ganglioside Gd3 Endocytosis
   GD3 [extracellular] => GD3 [lysosome] Closed in the default model.

3428. Transport of Gd3, Lysosomal
   GD3 [lysosome] => GD3 [cytosol]

3429. Ganglioside Gm1 Endocytosis
   Ganglioside Gm1 [extracellular] => Ganglioside Gm1 [lysosome] Closed in the default model.

3430. Ganglioside Gm2 Endocytosis
   GM2 [extracellular] => GM2 [Golgi apparatus] Closed in the default model.

3431. Ganglioside Gm2 Endocytosis
   GM2 [extracellular] => GM2 [lysosome]

3432. Omega Hydroxy Testosterone Transport
   19-hydroxytestosterone [cytosol] <=> 19-hydroxytestosterone [endoplasmic reticulum]

3433. UDPgalactose Transport (Nuclear)
   UDP-galactose [cytosol] => UDP-galactose [nucleus] Closed in the default model.

3434. UDPgalactose Transport, Endoplasmatic Reticulum
   UDP-galactose [cytosol] => UDP-galactose [endoplasmic reticulum] Closed in the default model.

3435. Fatty Acid Intracellular Transport, Mitochondrial
   (9Z,12Z,15Z,18Z)-tetracosatetraenoyl-CoA [cytosol] => (9Z,12Z,15Z,18Z)-tetracosatetraenoyl-CoA [mitochondria] Closed in the default model.

3436. Fatty Acid Intracellular Transport, Mitochondrial
   (6Z,9Z,12Z,15Z,18Z)-tetracosapentaenoyl-CoA [cytosol] => (6Z,9Z,12Z,15Z,18Z)-tetracosapentaenoyl-CoA [mitochondria] Closed in the default model.

3437. Fatty Acid Intracellular Transport, Mitochondrial
   (9Z,12Z,15Z,18Z,21Z)-tetracosapentaenoyl-CoA [cytosol] => (9Z,12Z,15Z,18Z,21Z)-tetracosapentaenoyl-CoA [mitochondria] Closed in the default model.

3438. Transport of 3, 4-Dihydroxyphenylethanol via Passive Diffusion
   3,4-Dihydroxyphenylethanol [extracellular] <=> 3,4-Dihydroxyphenylethanol [cytosol]

3439. Galactocerebroside Intracellular Transport
   D-galactosyl-N-acylsphingosine [cytosol] <=> D-galactosyl-N-acylsphingosine [endoplasmic reticulum]

3440. Galactocerebroside Intracellular Transport
   D-galactosyl-N-acylsphingosine [cytosol] => D-galactosyl-N-acylsphingosine [nucleus] Closed in the default model.

3441. Ceramide Transport Protei
   ceramide pool [cytosol] => ceramide pool [nucleus] Closed in the default model.

3442. Transport of Gd1A
   GD1a [Golgi apparatus] => GD1a [cytosol] Closed in the default model.

3443. ADP/ATP Transporter, Golgi
   ADP [Golgi apparatus] + ATP [cytosol] => ADP [cytosol] + ATP [Golgi apparatus] Closed in the default model.

3444. Transport of Gd1B
   GD1b [cytosol] <=> GD1b [lysosome]

3445. Adenosine 3', 5'-Bisphosphate Lysosome Transport
   PAP [lysosome] => PAP [cytosol] Closed in the default model.

3446. Glucuronidated bile acid excretion (CA-24G)
   ATP [cytosol] + H2O [cytosol] + Cholic acid-24glucuronide, CA-24G [cytosol] => ADP [cytosol] + H+ [cytosol] + Pi [cytosol] + Cholic acid-24glucuronide, CA-24G [extracellular]
   Genes: ABCC2 or ABCC3 or ABCG2
   Evidence: PMID 10529008, 25210150 Closed in the default model.

3447. Glucuronidated Compound Transport (CA-24G)
   Cholic acid-24glucuronide, CA-24G [cytosol] => Cholic acid-24glucuronide, CA-24G [endoplasmic reticulum] Closed in the default model.

3448. Glucuronidated bile acid excretion (CDCA-24G)
   ATP [cytosol] + H2O [cytosol] + Chenodeoxycholic acid-24glucuronide, CDCA-24G [cytosol] => ADP [cytosol] + H+ [cytosol] + Pi [cytosol] + Chenodeoxycholic acid-24glucuronide, CDCA-24G [extracellular]
   Genes: ABCC2 or ABCB11 or ABCC3 or ABCG2
   Evidence: PMID 10529008, 25210150 Closed in the default model.

3449. Glucuronidated Compound Transport (CDCA-24G)
   Chenodeoxycholic acid-24glucuronide, CDCA-24G [cytosol] => Chenodeoxycholic acid-24glucuronide, CDCA-24G [endoplasmic reticulum] Closed in the default model.

3450. Glucuronidated bile acid excretion (CDCA-3G)
   ATP [cytosol] + H2O [cytosol] + Chenodeoxycholic acid-3glucuronide, CDCA-3G [cytosol] => ADP [cytosol] + H+ [cytosol] + Pi [cytosol] + Chenodeoxycholic acid-3glucuronide, CDCA-3G [extracellular]
   Genes: ABCC2 or ABCB11 or ABCC3 or ABCG2
   Evidence: PMID 10529008, 25210150 Closed in the default model.

3451. Glucuronidated Compound Transport (CDCA-3G)
   Chenodeoxycholic acid-3glucuronide, CDCA-3G [cytosol] => Chenodeoxycholic acid-3glucuronide, CDCA-3G [endoplasmic reticulum] Closed in the default model.

3452. Glucuronidated bile acid excretion (DCA-24g)
   ATP [cytosol] + H2O [cytosol] + Deoxycholic acid-24glucuronide, CDA-24G [cytosol] => ADP [cytosol] + H+ [cytosol] + Pi [cytosol] + Deoxycholic acid-24glucuronide, CDA-24G [extracellular]
   Genes: ABCC2 or ABCB11 or ABCC3 or ABCG2
   Evidence: PMID 10529008, 25210150 Closed in the default model.

3453. Glucuronidated Compound Transport (DCA-24g)
   Deoxycholic acid-24glucuronide, CDA-24G [cytosol] => Deoxycholic acid-24glucuronide, CDA-24G [endoplasmic reticulum] Closed in the default model.

3454. Glucuronidated bile acid excretion (DCA-3G)
   ATP [cytosol] + H2O [cytosol] + Deoxycholic acid-3glucuronide, CDA-3G [cytosol] => ADP [cytosol] + H+ [cytosol] + Pi [cytosol] + Deoxycholic acid-3glucuronide, CDA-3G [extracellular]
   Genes: ABCC2 or ABCB11 or ABCC3 or ABCG2
   Evidence: PMID 10529008, 25210150 Closed in the default model.

3455. Glucuronidated Compound Transport (DCA-3G)
   Deoxycholic acid-3glucuronide, CDA-3G [cytosol] => Deoxycholic acid-3glucuronide, CDA-3G [endoplasmic reticulum] Closed in the default model.

3456. Glucuronidated bile acid excretion (HCA-24G)
   ATP [cytosol] + H2O [cytosol] + Hyocholic acid-24glucuronide, HCA-24G [cytosol] => ADP [cytosol] + H+ [cytosol] + Pi [cytosol] + Hyocholic acid-24glucuronide, HCA-24G [extracellular]
   Genes: ABCC2 or ABCB11 or ABCC3 or ABCG2
   Evidence: PMID 10529008, 25210150 Closed in the default model.

3457. Glucuronidated Compound Transport (HCA-24G)
   Hyocholic acid-24glucuronide, HCA-24G [cytosol] => Hyocholic acid-24glucuronide, HCA-24G [endoplasmic reticulum] Closed in the default model.

3458. Glucuronidated bile acid excretion (HCA-6G)
   ATP [cytosol] + H2O [cytosol] + Hyocholic acid-6glucuronide, HCA-6G [cytosol] => ADP [cytosol] + H+ [cytosol] + Pi [cytosol] + Hyocholic acid-6glucuronide, HCA-6G [extracellular]
   Genes: ABCC2 or ABCB11 or ABCC3 or ABCG2
   Evidence: PMID 10529008, 25210150 Closed in the default model.

3459. Glucuronidated Compound Transport (HCA-6G)
   Hyocholic acid-6glucuronide, HCA-6G [cytosol] => Hyocholic acid-6glucuronide, HCA-6G [endoplasmic reticulum] Closed in the default model.

3460. Glucuronidated bile acid excretion (HDCA-24G)
   ATP [cytosol] + H2O [cytosol] + Hyodeoxycholic acid-24glucuronide, HDCA-24G [cytosol] => ADP [cytosol] + H+ [cytosol] + Pi [cytosol] + Hyodeoxycholic acid-24glucuronide, HDCA-24G [extracellular]
   Genes: ABCC2 or ABCB11 or ABCC3 or ABCG2
   Evidence: PMID 10529008, 25210150 Closed in the default model.

3461. Glucuronidated Compound Transport (HDCA-24G)
   Hyodeoxycholic acid-24glucuronide, HDCA-24G [cytosol] => Hyodeoxycholic acid-24glucuronide, HDCA-24G [endoplasmic reticulum] Closed in the default model.

3462. Glucuronidated bile acid excretion (HDCA-6G)
   ATP [cytosol] + H2O [cytosol] + Hyodeoxycholic acid-6glucuronide, HDCA-6G [cytosol] => ADP [cytosol] + H+ [cytosol] + Pi [cytosol] + Hyodeoxycholic acid-6glucuronide, HDCA-6G [extracellular]
   Genes: ABCC2 or ABCB11 or ABCC3 or ABCG2
   Evidence: PMID 10529008, 25210150 Closed in the default model.

3463. Glucuronidated Compound Transport (HDCA-6G)
   Hyodeoxycholic acid-6glucuronide, HDCA-6G [cytosol] => Hyodeoxycholic acid-6glucuronide, HDCA-6G [endoplasmic reticulum] Closed in the default model.

3464. Glucuronidated bile acid excretion (LCA-24G)
   ATP [cytosol] + H2O [cytosol] + Lithocholic acid-24glucuronide, CDCA-24G [cytosol] => ADP [cytosol] + H+ [cytosol] + Pi [cytosol] + Lithocholic acid-24glucuronide, CDCA-24G [extracellular]
   Genes: ABCC2 or ABCB11 or ABCC3 or ABCG2
   Evidence: PMID 10529008, 25210150 Closed in the default model.

3465. Glucuronidated Compound Transport (LCA-24G)
   Lithocholic acid-24glucuronide, CDCA-24G [cytosol] => Lithocholic acid-24glucuronide, CDCA-24G [endoplasmic reticulum] Closed in the default model.

3466. Glucuronidated bile acid excretion (LCA-3G)
   ATP [cytosol] + H2O [cytosol] + Lithocholic acid-3glucuronide, CDCA-3G [cytosol] => ADP [cytosol] + H+ [cytosol] + Pi [cytosol] + Lithocholic acid-3glucuronide, CDCA-3G [extracellular]
   Genes: ABCC2 or ABCB11 or ABCC3 or ABCG2
   Evidence: PMID 10529008, 25210150 Closed in the default model.

3467. Glucuronidated Compound Transport (LCA-3G)
   Lithocholic acid-3glucuronide, CDCA-3G [cytosol] => Lithocholic acid-3glucuronide, CDCA-3G [endoplasmic reticulum] Closed in the default model.

3468. Bile salt transport (hyodeoxycholic acid)
   hyodeoxycholate [cytosol] => hyodeoxycholate [endoplasmic reticulum]
   Evidence: PMID 15975683 Closed in the default model.

3469. 1A25HVITD2tm
   1-alpha,25-dihydroxyvitamin D2 [mitochondria] => 1-alpha,25-dihydroxyvitamin D2 [cytosol] Closed in the default model.

3470. 1A25HVITD2t
   1-alpha,25-dihydroxyvitamin D2 [cytosol] => 1-alpha,25-dihydroxyvitamin D2 [extracellular] Closed in the default model.

3471. Htmi
   H+ [inner mitochondria] => H+ [mitochondria]
   Genes: SLC25A14 or UCP1 or SLC25A27 or UCP3 or UCP2 Closed in the default model.

3472. MAR10023
   biomass [cytosol] => biomass [extracellular]

3473. acyl-CoA pool transport (Cytosol to Peroxisome)
   acyl-CoA pool [cytosol] <=> acyl-CoA pool [peroxisome]

3474. TAG-chylomicron pool transport (Cytosol to Extracellular)
   TAG-chylomicron pool [cytosol] => TAG-chylomicron pool [extracellular] Closed in the default model.

3475. TAG-chylomicron pool transport (Cytosol to Lysosome)
   TAG-chylomicron pool [cytosol] => TAG-chylomicron pool [lysosome] Closed in the default model.

3476. 1,2-diacylglycerol-LD-PC pool transport(Cytosol to Golgi apparatus)
   1,2-diacylglycerol-LD-PC pool [cytosol] => 1,2-diacylglycerol-LD-PC pool [Golgi apparatus] Closed in the default model.

3477. 1,2-diacylglycerol-LD-PC pool transport(Cytosol to Nucleus)
   1,2-diacylglycerol-LD-PC pool [cytosol] => 1,2-diacylglycerol-LD-PC pool [nucleus] Closed in the default model.

3478. 1,2-diacylglycerol-LD-PC pool transport(Cytosol to Extracellular)
   1,2-diacylglycerol-LD-PC pool [cytosol] => 1,2-diacylglycerol-LD-PC pool [extracellular] Closed in the default model.

3479. 1,2-diacylglycerol-LD-PI pool transport(Cytosol to Extracellular)
   1,2-diacylglycerol-LD-PI pool [cytosol] => 1,2-diacylglycerol-LD-PI pool [nucleus] Closed in the default model.

3480. CDP-diacylglycerol-CL pool transport(Cytosol to Mitochondria)
   CDP-diacylglycerol-CL pool [cytosol] <=> CDP-diacylglycerol-CL pool [mitochondria]

3481. fatty acid-chylomicron pool transport(Cytosol to Extracellular)
   fatty acid-chylomicron pool [cytosol] => fatty acid-chylomicron pool [extracellular] Closed in the default model.

3482. fatty acid-VLDL pool transport(Cytosol to Extracellular)
   fatty acid-VLDL pool [cytosol] => fatty acid-VLDL pool [extracellular] Closed in the default model.

3483. phosphatidate-LD-PI pool transport(Cytosol to Mitochondria)
   phosphatidate-LD-PI pool [cytosol] <=> phosphatidate-LD-PI pool [mitochondria]

3484. phosphatidate-LD-PI pool transport(Cytosol to Endoplasmic reticulum)
   phosphatidate-LD-PI pool [cytosol] => phosphatidate-LD-PI pool [endoplasmic reticulum] Closed in the default model.

3485. protein transport (Cytosol to Endoplasmic reticulum)
   [protein] [cytosol] <=> [protein] [endoplasmic reticulum]

3486. N-formyl-L-glutamate transport (Cytosol to Extracellular)
   N-formyl-L-glutamate [cytosol] => N-formyl-L-glutamate [extracellular] Closed in the default model.

3487. MAR10100
   ATP [cytosol] + H2O [cytosol] + taurodehydrocholic acid [cytosol] => ADP [cytosol] + H+ [cytosol] + Pi [cytosol] + taurodehydrocholic acid [extracellular]
   Genes: ABCB11 or ABCC3
   Evidence: PMID 17404808, 19498215 Closed in the default model.

3488. MAR10101
   ATP [cytosol] + H2O [cytosol] + taurohyocholic acid [cytosol] => ADP [cytosol] + H+ [cytosol] + Pi [cytosol] + taurohyocholic acid [extracellular]
   Genes: ABCB11 or ABCC3
   Evidence: PMID 17404808, 19498215 Closed in the default model.

3489. MAR10102
   ATP [cytosol] + H2O [cytosol] + glycohyocholic acid [cytosol] => ADP [cytosol] + H+ [cytosol] + Pi [cytosol] + glycohyocholic acid [extracellular]
   Genes: ABCB11 or ABCC3
   Evidence: PMID 17404808, 19498215 Closed in the default model.

3490. MAR10109
   ATP [cytosol] + H2O [cytosol] + glycodehydrocholic acid [cytosol] => ADP [cytosol] + H+ [cytosol] + Pi [cytosol] + glycodehydrocholic acid [extracellular]
   Genes: ABCB11 or ABCC3
   Evidence: PMID 17404808, 19498215 Closed in the default model.

3491. MAR10117
   ATP [cytosol] + H2O [cytosol] + tauro-omega-muricholic acid [cytosol] => ADP [cytosol] + H+ [cytosol] + Pi [cytosol] + tauro-omega-muricholic acid [extracellular]
   Genes: ABCB11 or ABCC3
   Evidence: PMID 17404808, 19498215 Closed in the default model.

3492. MAR10126
   ATP [cytosol] + H2O [cytosol] + glycohyodeoxycholic acid [cytosol] => ADP [cytosol] + H+ [cytosol] + Pi [cytosol] + glycohyodeoxycholic acid [extracellular]
   Genes: ABCB11 or ABCC3
   Evidence: PMID 17404808, 19498215 Closed in the default model.

3493. MAR00025
   activation-ppara [nucleus] => activation-ppara [cytosol]
   Genes: ME1 or TRIB3 or SULT2A1 or HMGCS1 or G0S2 or SLC27A1 or GLIPR1 or RGL1 or TNFRSF21 or TIAM2 or PLIN2 or NPAS2 or TXNRD1
   Evidence: PMID 12505311, 14999402, 19710929, 17604218, 16476485, 18288277, 16503871, 10529898, 11330046 Closed in the default model.

3494. MAR00030
   activation-ppara [cytosol] => activation-ppara [nucleus]
   Genes: PDK4 or ABCB4 or FAS or SREBF1 or SCD or PLTP or SULT2A1 or CBX1 or CPT1A or APOA5 or EHHADH or ACADM or APOA1 or SLC27A1 or HMGCS2 or FADS2 or CD36 or MTTP or PLIN2 or FADS1 or ACSL1 or UGT2B4 or CPT2 or APOA2 or ACOX1 or FABP1 or ABCA1 or PLIN1 or PEX11A or SLC27A4 or GPD1 or ANGPTL4 or FASN or LPL or CIDEA or PNPLA2 or DGAT1 or PDIA2 or CYP4A11 or ACACA
   Evidence: PMID 12505311, 14999402, 19710929, 17604218, 16476485, 18288277, 16503871, 10529898, 11330046 Closed in the default model.

3495. MAR01592
   7alpha,12alpha-dihydroxycholest-4-en-3-one [endoplasmic reticulum] + ATP [endoplasmic reticulum] + H2O [endoplasmic reticulum] => 7alpha,12alpha-dihydroxycholest-4-en-3-one [cytosol] + ADP [endoplasmic reticulum] + H+ [endoplasmic reticulum] + Pi [endoplasmic reticulum]
   Evidence: PMID 12543708 Closed in the default model.

3496. MAR01593
   7alpha,12alpha-dihydroxycholest-4-en-3-one [cytosol] => 7alpha,12alpha-dihydroxycholest-4-en-3-one [endoplasmic reticulum]
   Evidence: PMID 12543708 Closed in the default model.

3497. Transport of 7Alpha, 12Alpha-Dihydroxycholest-4-En-3-One, Active Transport
   7alpha,12alpha-dihydroxycholest-4-en-3-one [cytosol] + ATP [cytosol] + H2O [cytosol] => ADP [cytosol] + H+ [cytosol] + Pi [cytosol] + 7alpha,12alpha-dihydroxycholest-4-en-3-one [extracellular]
   Genes: ABCB11 or ABCC3 or ABCC11
   Evidence: PMID 19498215 Closed in the default model.

3498. MAR09581
   guanidine [cytosol] => guanidine [extracellular]
   Genes: SLC22A3 or SLC22A1 Closed in the default model.

3499. MAR09582
   guanidine [extracellular] + H+ [extracellular] => guanidine [cytosol] + H+ [cytosol]
   Genes: SLC47A1 or SLC47A2 Closed in the default model.

3500. MAR09583
   metformin [cytosol] => metformin [extracellular]
   Genes: SLC22A2 or SLC22A1 Closed in the default model.

3501. MAR09584
   H+ [extracellular] + metformin [extracellular] => H+ [cytosol] + metformin [cytosol]
   Genes: SLC47A1 or SLC47A2 Closed in the default model.

3502. MAR00018
   cholesterol [cytosol] <=> cholesterol [extracellular]
   Genes: NPC1L1

3503. MAR00019
   cholesterol-ester pool [extracellular] => cholesterol-ester pool [lysosome]
   Genes: SCARB1

3504. MAR03597
   cholesterol-ester pool [lysosome] => cholesterol-ester pool [endoplasmic reticulum] Closed in the default model.

3505. MAR00444
   glycerol [cytosol] => glycerol [extracellular]
   Genes: AQP7 or AQP3 or AQP7B
   Evidence: PMID 9124577 Closed in the default model.

3506. Water And Glycerol Transport by Aqp
   glycerol [extracellular] + H2O [extracellular] <=> glycerol [cytosol] + H2O [cytosol]
   Genes: AQP9 or AQP10 or AQP7 or AQP3

3507. MAR00446
   glycerol [cytosol] <=> glycerol [mitochondria]
   Evidence: PMID 9124577

3508. MAR00469
   ATP [cytosol] + H2O [cytosol] + PE-LD pool [cytosol] => ADP [cytosol] + H+ [cytosol] + PE-LD pool [extracellular] + Pi [cytosol]
   Evidence: PMID 12663868, 16622704, 17404808 Closed in the default model.

3509. Phosphatidylethanolamine Flippase, EC 3.6.3.1
   ATP [cytosol] + H2O [cytosol] + PE-LD pool [extracellular] => ADP [cytosol] + H+ [cytosol] + PE-LD pool [cytosol] + Pi [cytosol]
   Genes: ABCB4 or ATP8A1 or ATP10A
   Evidence: PMID 10198212, 10856717, 11353404 Closed in the default model.

3510. MAR08528
   PE-LD pool [cytosol] <=> PE-LD pool [mitochondria]

3511. MAR00464
   PE-LD pool [cytosol] => PE-LD pool [endoplasmic reticulum] Closed in the default model.

3512. Phosphatidylethanolamine Flippase, EC 3.6.3.1
   ATP [cytosol] + H2O [cytosol] + PE-LD pool [cytosol] => ADP [cytosol] + H+ [cytosol] + PE-LD pool [mitochondria] + Pi [cytosol]
   Genes: ATP8A1 or ATP10A
   Evidence: PMID 10198212, 10856717, 11353404 Closed in the default model.

3513. Phosphatidylethanolamine Transport, EC 2.3.1.12
   PE-LD pool [extracellular] => PE-LD pool [cytosol]
   Evidence: PMID 11591435, 12814641, 15599942, 1679347, 7487879, 8188243 Closed in the default model.

3514. MAR01910
   ATP [endoplasmic reticulum] + cholesterol [endoplasmic reticulum] + H2O [endoplasmic reticulum] => ADP [endoplasmic reticulum] + cholesterol [cytosol] + H+ [endoplasmic reticulum] + Pi [endoplasmic reticulum]
   Evidence: PMID 15209530 Closed in the default model.

3515. MAR01911
   ATP [cytosol] + cholesterol [cytosol] + H2O [cytosol] => ADP [cytosol] + cholesterol [extracellular] + H+ [cytosol] + Pi [cytosol]
   Genes: (ABCG5 and ABCG8) or ABCA1 or ABCG1
   Evidence: PMID 12663868, 16622704, 17404808 Closed in the default model.

3516. MAR01919, EC 2.8.2.2
   cholesterol + PAPS => cholesterol-sulfate + H+ + PAP  (cytosol)
   Genes: SULT2B1 or SULT1A3

3517. MAR07949
   cholesterol-sulfate [cytosol] <=> cholesterol-sulfate [endoplasmic reticulum]

3518. Transport of Cholesterol Sulfate, Extracellular Space, within Lipoproteins
   cholesterol-sulfate [cytosol] => cholesterol-sulfate [extracellular]
   Evidence: PMID 10998465

3519. MAR01915
   cholesterol [cytosol] => cholesterol [mitochondria] Closed in the default model.

3520. MAR05046
   cholesterol [lysosome] <=> cholesterol [mitochondria]
   Genes: STARD3

3521. MAR01917
   cholesterol [cytosol] <=> cholesterol [lysosome]
   Genes: HDLBP or NPC1

3522. MAR05045
   cholesterol [lysosome] <=> cholesterol [endoplasmic reticulum]

3523. Cholesterol Intracellular Transport
   cholesterol [endoplasmic reticulum] => cholesterol [mitochondria]
   Evidence: PMID 12370263, 12770731 Closed in the default model.

3524. ATP-Binding Cassette (ABC) Tcdb:3.A.1.204.5
   ATP [endoplasmic reticulum] + cholesterol [endoplasmic reticulum] + H2O [endoplasmic reticulum] => ADP [endoplasmic reticulum] + cholesterol [extracellular] + H+ [endoplasmic reticulum] + Pi [endoplasmic reticulum]
   Genes: ABCG5 and ABCG8
   Evidence: PMID 15209530 Closed in the default model.

3525. MAR01916
   cholesterol [cytosol] => cholesterol [Golgi apparatus]
   Genes: HDLBP or NPC1 Closed in the default model.

3526. MAR08661
   ATP [cytosol] + cholesterol [Golgi apparatus] + H2O [cytosol] => ADP [cytosol] + cholesterol [cytosol] + H+ [cytosol] + Pi [cytosol]
   Genes: ABCA1 Closed in the default model.

3527. MAR01530
   cholesterol [cytosol] => cholesterol [endoplasmic reticulum] Closed in the default model.

3528. MAR04321
   fructose [cytosol] <=> fructose [extracellular]
   Genes: SLC2A9 or SLC2A11 or SLC2A8 or SLC2A5 or SLC2A2 or SLC2A7
   Evidence: PMID 12750891

3529. MAR08872
   fructose [extracellular] + Na+ [extracellular] => fructose [cytosol] + Na+ [cytosol]
   Genes: SLC5A9 Closed in the default model.

3530. MAR04844, EC 2.3.1.85
   adenosine [cytosol] + inosine [extracellular] <=> adenosine [extracellular] + inosine [cytosol]
   Genes: FASN
   Evidence: PMID 1550832, 8438778

3531. MAR04845
   adenosine [extracellular] + Na+ [extracellular] => adenosine [cytosol] + Na+ [cytosol]
   Genes: SLC28A2 or SLC28A1 or SLC28A3
   Evidence: PMID 12856181, 10772724 Closed in the default model.

3532. MAR05032
   adenosine [cytosol] => adenosine [extracellular]
   Genes: SLC29A1 or SLC29A4 or SLC29A2
   Evidence: PMID 12838422, 12006583, 14747464, 16595656, 17187757, 17279066, 7479738 Closed in the default model.

3533. MAR06355
   adenosine [extracellular] + 2 Na+ [extracellular] => adenosine [cytosol] + 2 Na+ [cytosol]
   Genes: SLC28A3
   Evidence: PMID 12856181 Closed in the default model.

3534. MAR05031
   adenosine [cytosol] <=> adenosine [mitochondria]
   Genes: SLC29A1
   Evidence: PMID 12838422, 12006583, 14747464, 16595656, 17187757, 17279066, 7479738

3535. MAR07714
   adenosine [cytosol] => adenosine [lysosome]
   Genes: SLC29A3 Closed in the default model.

3536. Adenosine Transport Cnt3
   adenosine [extracellular] + H+ [extracellular] => adenosine [cytosol] + H+ [cytosol]
   Genes: SLC29A4 or SLC28A3 Closed in the default model.

3537. MAR05042
   inosine [cytosol] => inosine [extracellular]
   Genes: SLC29A1 or SLC29A2
   Evidence: PMID 12838422, 12006583, 14747464, 16595656, 17187757, 17279066, 7479738 Closed in the default model.

3538. MAR06353
   inosine [extracellular] + Na+ [extracellular] => inosine [cytosol] + Na+ [cytosol]
   Genes: SLC28A2 or SLC28A3
   Evidence: PMID 12856181, 10772724 Closed in the default model.

3539. MAR06357
   inosine [extracellular] + 2 Na+ [extracellular] => inosine [cytosol] + 2 Na+ [cytosol]
   Genes: SLC28A3
   Evidence: PMID 12856181 Closed in the default model.

3540. Inosine Transport in via Proton Symport, Reversible
   H+ [extracellular] + inosine [extracellular] => H+ [cytosol] + inosine [cytosol]
   Genes: SLC28A3 Closed in the default model.

3541. MAR04861
   inositol [cytosol] => inositol [extracellular]
   Genes: SLC2A13
   Evidence: PMID 10785372, 1313850, 1992775, 3085711, 7822436, 8240303 Closed in the default model.

3542. MAR08911
   inositol [extracellular] + Na+ [extracellular] => inositol [cytosol] + Na+ [cytosol]
   Genes: SLC5A3 Closed in the default model.

3543. MAR04860
   inositol [cytosol] => inositol [endoplasmic reticulum]
   Evidence: PMID 10785372, 1313850, 1992775, 3085711, 7822436, 8240303

3544. MAR08912
   inositol [extracellular] + 2 Na+ [extracellular] => inositol [cytosol] + 2 Na+ [cytosol]
   Genes: SLC5A11 or SLC5A3

3545. MAR09611
   H+ [extracellular] + inositol [extracellular] => H+ [cytosol] + inositol [cytosol]
   Genes: SLC2A13 Closed in the default model.

3546. MAR04958
   ribose [cytosol] <=> ribose [extracellular]
   Evidence: PMID 15234337

3547. Ribose Transport in via Proton Symporter
   H+ [extracellular] + ribose [extracellular] => H+ [cytosol] + ribose [cytosol]
   Evidence: PMID 15234337 Closed in the default model.

3548. MAR04983
   Na+ [extracellular] + thymidine [extracellular] => Na+ [cytosol] + thymidine [cytosol]
   Genes: SLC28A1
   Evidence: PMID 12856181, 10772724 Closed in the default model.

3549. MAR05034
   thymidine [cytosol] => thymidine [extracellular]
   Genes: SLC29A1 or SLC29A2
   Evidence: PMID 12838422, 12006583, 14747464, 16595656, 17187757, 17279066, 7479738 Closed in the default model.

3550. MAR06356
   2 Na+ [extracellular] + thymidine [extracellular] => 2 Na+ [cytosol] + thymidine [cytosol]
   Genes: SLC28A3
   Evidence: PMID 12856181

3551. MAR05033
   thymidine [cytosol] => thymidine [mitochondria]
   Genes: SLC29A1
   Evidence: PMID 12838422, 12006583, 14747464, 16595656, 17187757, 17279066, 7479738 Closed in the default model.

3552. MAR07726
   thymidine [cytosol] => thymidine [lysosome]
   Genes: SLC29A3 Closed in the default model.

3553. Thymidine Transport in via Proton Symport Reversible
   H+ [extracellular] + thymidine [extracellular] => H+ [cytosol] + thymidine [cytosol]
   Genes: SLC28A3 Closed in the default model.

3554. MAR04989
   nicotinate [cytosol] => nicotinate [extracellular]
   Evidence: PMID 17928533 Closed in the default model.

3555. Transport of Nicotinate
   H+ [extracellular] + nicotinate [extracellular] => H+ [cytosol] + nicotinate [cytosol]
   Genes: SLC22A13
   Evidence: PMID 18411268, 15728713 Closed in the default model.

3556. Nicotinate Transport by Smct1
   Na+ [extracellular] + nicotinate [extracellular] <=> Na+ [cytosol] + nicotinate [cytosol]
   Genes: SLC5A8

3557. MAR04992
   creatine [cytosol] => creatine [extracellular]
   Genes: SLC6A8
   Evidence: PMID 11165387, 12110547, 12145274, 15918910, 3896131, 9386672 Closed in the default model.

3558. MAR08429
   creatine [extracellular] + 2 Na+ [extracellular] => creatine [cytosol] + 2 Na+ [cytosol]
   Genes: SLC6A8

3559. MAR08428
   creatine [cytosol] => creatine [mitochondria] Closed in the default model.

3560. MAR05003
   cytidine [cytosol] => cytidine [extracellular]
   Genes: SLC29A1 or SLC29A2
   Evidence: PMID 12838422, 12006583, 14747464, 16595656, 17187757, 17279066, 7479738 Closed in the default model.

3561. MAR05038
   cytidine [extracellular] + Na+ [extracellular] => cytidine [cytosol] + Na+ [cytosol]
   Genes: SLC28A1
   Evidence: PMID 12856181, 10772724 Closed in the default model.

3562. MAR07723
   cytidine [cytosol] <=> cytidine [mitochondria]
   Genes: SLC29A1

3563. MAR08447
   cytidine [cytosol] => cytidine [nucleus] Closed in the default model.

3564. MAR07722
   cytidine [cytosol] => cytidine [lysosome]
   Genes: SLC29A3 Closed in the default model.

3565. MAR06361
   cytidine [extracellular] + 2 Na+ [extracellular] => cytidine [cytosol] + 2 Na+ [cytosol]
   Genes: SLC28A3
   Evidence: PMID 12856181

3566. Cytidine Transport in via Proton Symport, Reversible
   cytidine [extracellular] + H+ [extracellular] => cytidine [cytosol] + H+ [cytosol]
   Genes: SLC28A3 Closed in the default model.

3567. MAR05008
   deoxyuridine [cytosol] <=> deoxyuridine [extracellular]
   Genes: SLC29A1 or SLC29A2
   Evidence: PMID 12838422, 12006583, 14747464, 16595656, 17187757, 17279066, 7479738

3568. MAR06352
   deoxyuridine [extracellular] + Na+ [extracellular] => deoxyuridine [cytosol] + Na+ [cytosol]
   Genes: SLC28A2 or SLC28A1 or SLC28A3
   Evidence: PMID 12856181, 10772724 Closed in the default model.

Subsystem: Transport reactions